FUCDEGRA-NP in an organism or community that the file does not name
Subsystem of MGYG000308428.gff (ParkinsonLab/ChickenGIT_modeling), a genome-scale metabolic model of an organism or community that the file does not name. It holds 4 reactions and 1 gene.

reaction | equation | compartment | EC | gene rule | PMID
rxn01305_c0: 1,2-Ethanediol:NAD+ oxidoreductase | NAD + 1,2-Ethanediol <=> H+ + NADH + Glycolaldehyde | cytosol | 1.1.1.77 | MGYG000308428_51_13287_14435 | -
rxn01615_c0: Propane-1,2-diol:NAD+ oxidoreductase | NAD + 1,2-Propanediol <=> H+ + NADH + L-Lactaldehyde | cytosol | 1.1.1.77 | MGYG000308428_51_13287_14435 | -
rxn15317_c0: (S)-Propane-1,2-diol:NAD+ oxidoreductase | NAD + (2S)-propane-1,2-diol <=> H+ + NADH + L-Lactaldehyde | cytosol | 1.1.1.77 | MGYG000308428_51_13287_14435 | -
rxn02209_c0: (R)-Propane-1,2-diol:NAD+ oxidoreductase | NAD + (R)-1,2-Propanediol <=> H+ + NADH + D-Lactaldehyde | cytosol | 1.1.1.77 | MGYG000308428_51_13287_14435 | -